Cardiolipin Biosynthesis CL(18:1(11Z)/16:0/18:1(11Z)/16:0) (SMP0078614, PW079630)

Organism: Bos taurus
Category: Metabolite Pathway / Metabolic
Propagated by homology from SMP0028416

Description
Cardiolipin (CL) is an important component of the inner mitochondrial membrane where it constitutes about 20% of the total lipid composition. It is essential for the optimal function of numerous enzymes that are involved in mitochondrial energy metabolism. (Wikipedia) Cardiolipin biosynthesis occurs mainly in the mitochondria, but there also exists an alternative synthesis route for CDP-diacylglycerol that takes place in the endoplasmic reticulum. This second route may supplement this pathway. All membrane-localized enzymes are coloured dark green in the image. First, dihydroxyacetone phosphate (or glycerone phosphate) from glycolysis is used by the cytosolic enzyme glycerol-3-phosphate dehydrogenase [NAD(+)] to synthesize sn-glycerol 3-phosphate. Second, the mitochondrial outer membrane enzyme glycerol-3-phosphate acyltransferase esterifies an acyl-group to the sn-1 position of sn-glycerol 3-phosphate to form 1-acyl-sn-glycerol 3-phosphate (lysophosphatidic acid or LPA). Third, the enzyme 1-acyl-sn-glycerol-3-phosphate acyltransferase converts LPA into phosphatidic acid (PA or 1,2-diacyl-sn-glycerol 3-phosphate) by esterifying an acyl-group to the sn-2 position of the glycerol backbone. PA is then transferred to the inner mitochondrial membrane to continue cardiolipin synthesis. Fourth, magnesium-dependent phosphatidate cytidylyltransferase catalyzes the conversion of PA into CDP-diacylglycerol. Fifth, CDP-diacylglycerol--glycerol-3-phosphate 3-phosphatidyltransferase synthesizes phosphatidylglycerophosphate (PGP). Sixth, phosphatidylglycerophosphatase and protein-tyrosine phosphatase dephosphorylates PGP to form phosphatidylglycerol (PG). Last, cardiolipin synthase catalyzes the synthesis of cardiolipin by transferring a phosphatidyl group from a second CDP-diacylglycerol to PG. It requires a divalent metal cation cofactor.

Reactions
1. NADH + Dihydroxyacetone phosphate + Hydrogen Ion => NAD + Glycerol 3-phosphate; catalyst: Glycerol-3-phosphate dehydrogenase [NAD(+)], cytoplasmic (GPD1)
2. Glycerol 3-phosphate + cis-Vaccenoyl-CoA => Coenzyme A + LPA(18:1(11Z)/0:0); catalyst: Dihydroxyacetone phosphate acyltransferase (GNPAT)
3. Palmityl-CoA + LPA(18:1(11Z)/0:0) => Coenzyme A + PA(18:1(11Z)/16:0); catalyst: 1-acyl-sn-glycerol-3-phosphate acyltransferase delta (AGPAT4)
4. Transport: PA(18:1(11Z)/16:0) [Mitochondrial Outer Membrane] => PA(18:1(11Z)/16:0) [Mitochondrial Inner Membrane]
5. Cytidine triphosphate + PA(18:1(11Z)/16:0) => CDP-DG(18:1(11Z)/16:0) + Pyrophosphate; catalyst: Phosphatidate cytidylyltransferase 2 (CDS2); EC 2.7.7.41
6. CDP-DG(18:1(11Z)/16:0) + Glycerol 3-phosphate => Cytidine monophosphate + PGP(18:1(11Z)/16:0); catalyst: CDP-diacylglycerol--glycerol-3-phosphate 3-phosphatidyltransferase, mitochondrial (PGS1); EC 2.7.8.5
7. Water + PGP(18:1(11Z)/16:0) => PG(18:1(11Z)/16:0) + Phosphate; catalyst: Protein tyrosine phosphatase, mitochondrial 1 (PTPMT1)
8. PG(18:1(11Z)/16:0) + CDP-DG(18:1(11Z)/16:0) => Cytidine monophosphate + CL(18:1(11Z)/16:0/18:1(11Z)/16:0); catalyst: CRLS1 protein (CRLS1)

Linked pathways
Glycolysis via Dihydroxyacetone phosphate

Proteins
Glycerol-3-phosphate dehydrogenase [NAD(+)], cytoplasmic (GPD1, Q5EA88); Phosphatidate cytidylyltransferase 2 (CDS2, A0JNC1); Dihydroxyacetone phosphate acyltransferase (GNPAT, A4IF87); CDP-diacylglycerol--glycerol-3-phosphate 3-phosphatidyltransferase, mitochondrial (PGS1, Q2KJ28); CRLS1 protein (CRLS1, A5PJS7); Protein tyrosine phosphatase, mitochondrial 1 (PTPMT1, Q2NKZ7); 1-acyl-sn-glycerol-3-phosphate acyltransferase delta (AGPAT4, Q5E9R2)

Metabolites
CDP-DG(18:1(11Z)/16:0); CL(18:1(11Z)/16:0/18:1(11Z)/16:0); Coenzyme A; Cytidine monophosphate; Cytidine triphosphate; Dihydroxyacetone phosphate; Glycerol 3-phosphate; Hydrogen Ion; LPA(18:1(11Z)/0:0); NAD; NADH; PA(18:1(11Z)/16:0); PG(18:1(11Z)/16:0); PGP(18:1(11Z)/16:0); Palmityl-CoA; Phosphate; Pyrophosphate; Water; cis-Vaccenoyl-CoA

References
PMID 22409430, PMID 16305752, PMID 19393038